test_model (AzizBenA/iABA974_SoF1_GEM): Reactions with no subsystem
Organism: an organism or community that the file does not name
250 reactions and 24 genes.

reaction | equation | compartment | EC | gene rule | PMID
Aryl alcohol dehydrogenase | NADH + Phenylacetaldehyde <-> NAD+ + Phenylethyl alcohol | cytosol | - | AAFOLC_20975 | -
Phosphoadenylyl selenate reductase  thioredoxin | 3'-Phosphoadenylylselenate + Reduced thioredoxin -> 2 H+ + Adenosine 3',5'-bisphosphate + Selenite + Oxidized thioredoxin | cytosol | - | (AAFOLC_05110 and AAFOLC_11570) or (AAFOLC_06860 and AAFOLC_11570) or (AAFOLC_11570 and AAFOLC_18240) | -
Alcohol dehydrogenase  forward rxn  ethanol   acetaldehyde | Ethanol + Pyrroloquinoline-quinone -> Acetaldehyde + Reduced pyrroloquinoline-quinone | periplasm | - | AAFOLC_12845 | -
Anthranilate synthase (NH3) | Chorismate + Ammonia -> Anthranilate + H2O + Pyruvate | cytosol | - | AAFOLC_14980 | -
Pyruvate acetaldehydetransferase (decarboxylating) | 2 H+ + Pyruvate + Thiamine diphosphate -> 2-(alpha-Hydroxyethyl)thiamine diphosphate + CO2 | cytosol | - | AAFOLC_18280 and AAFOLC_19745 | -
2-aceto-2-hydroxybutanoate synthase | 2-(alpha-Hydroxyethyl)thiamine diphosphate + 2-Oxobutanoate -> (S)-2-Aceto-2-hydroxybutanoate + H+ + Thiamine diphosphate | cytosol | - | AAFOLC_18280 and AAFOLC_19745 | -
Biomass reaction | 0.000223 10-Formyltetrahydrofolate + 0.513689 L-Alanine + 0.000223 S-Adenosyl-L-methionine + 0.295792 L-Arginine + 0.241055 L-Asparagine + 0.241055 L-Aspartate + 54.1248 ATP + 0.005205 Calcium + 0.005205 Chloride + 0.000576 CoA + 0.0001 Co2+ + 0.133508 CTP + 0.000709 Copper + 0.09158 L-Cysteine + 0.026166 DATP + 0.027017 DCTP + 0.027017 DGTP + 0.026166 DTTP + 0.000223 FAD + 0.006715 Fe2+ + 0.007808 Iron (Fe3+) + 0.26316 L-Glutamine + 0.26316 L-Glutamate + 0.612638 Glycine + 0.215096 GTP + 48.6015 H2O + 0.094738 L-Histidine + 0.290529 L-Isoleucine + 0.195193 Potassium + 0.450531 L-Leucine + 0.343161 L-Lysine + 0.153686 L-Methionine + 0.008675 Magnesium + 0.000223 5,10-Methylenetetrahydrofolate + 0.000691 Manganese + 0.0001 Menaquinol 8 + 0.001831 NAD+ + 0.000447 NADP+ + 0.185265 L-Phenylalanine + 0.221055 L-Proline + 0.000223 Pyridoxal 5'-phosphate + 0.000223 Riboflavin C17H20N4O6 + 0.215792 L-Serine + 0.004338 Sulfate + 0.000223 5,6,7,8-Tetrahydrofolate + 0.000223 Thiamine diphosphate + 0.253687 L-Threonine + 0.056843 L-Tryptophan + 0.137896 L-Tyrosine + 0.1 Undecaprenyl-diphospho-N-acetylmuramoyl-(N-acetylglucosamine)-L-ala-D-glu-meso-2,6-diaminopimeloyl-D-ala-D-ala + 0.144104 UTP + 0.423162 L-Valine + 0.000341 Zinc -> 53.95 ADP + 53.95 H+ + 53.9457 Phosphate + 0.773903 Diphosphate | cytosol | - | - | -
Acetolactate synthase | 2-(alpha-Hydroxyethyl)thiamine diphosphate + Pyruvate -> (S)-2-Acetolactate + H+ + Thiamine diphosphate | cytosol | - | AAFOLC_18280 and AAFOLC_19745 | -
Flavodoxin reductase (NADPH) | Flavodoxin (oxidized) - obsolete + H+ + NADPH -> Flavodoxin (reduced) - obsolete + NADP+ | cytosol | 1.19.1.1 | AAFOLC_09730 | -
Fumarate reductase NADH | Fumarate + H+ + NADH -> NAD+ + Succinate | cytosol | - | AAFOLC_07950 | -
Glutamine synthetase | ATP + L-Glutamate + Ammonia -> ADP + L-Glutamine + Phosphate | cytosol | - | AAFOLC_16635 | -
Glycine oxidase | Glycine + H2O + O2 -> Glyoxylate + Hydrogen peroxide + H+ + Ammonia | cytosol | - | AAFOLC_22115 | -
Carboxylic acid dissociation | H+ + Bicarbonate <-> Carbonic acid | cytosol | - | none (spontaneous) | -
2--hydroxyphenylacetate hydroxylase | 2-Hydroxyphenylacetate + H+ + NADH + O2 -> H2O + Homogentisate + NAD+ | cytosol | - | - | -
2C-methyl-D-erythritol 2,4 cyclodiphosphate dehydratase (FRDX) | 2-C-methyl-D-erythritol 2,4-cyclodiphosphate + 2 Reduced ferredoxin + H+ -> 2 Oxidized ferredoxin + 1-hydroxy-2-methyl-2-(E)-butenyl 4-diphosphate + H2O | cytosol | - | AAFOLC_03380 | -
NADH peroxidase | Hydrogen peroxide + H+ + NADH -> 2 H2O + NAD+ | cytosol | 1.11.1.1 | AAFOLC_06665 | -
Ferredoxin-Nitrite Reductase | 6 Reduced ferredoxin + 7 H+ + Nitrite -> 6 Oxidized ferredoxin + 2 H2O + Ammonia | cytosol | - | AAFOLC_19575 | -
Ornithine cyclodeaminase | L Ornithine -> H+ + Ammonia + L-Proline | cytosol | - | AAFOLC_16300 | -
L-phenylalanine oxidoreductase (decarboxylating) | O2 + L-Phenylalanine -> CO2 + H2O + 2 Phenylacetamide | cytosol | - | - | -
Phosphoserine aminotransferase | 3-Phosphohydroxypyruvate + L-Glutamate <-> 2-Oxoglutarate + O-Phospho-L-serine | cytosol | - | AAFOLC_20155 | -
O-phospho-L-serine phosphohydrolase | H2O + O-Phospho-L-serine -> Phosphate + L-Serine | cytosol | - | - | -
Urease | H2O + Urea -> CO2 + 2 Ammonia | cytosol | - | AAFOLC_17670 and AAFOLC_17695 and AAFOLC_17705 and AAFOLC_17710 | -
2 5 diketo D gluconate exchange | 2,5-diketo-D-gluconate <-> | extracellular space | - | - | -
EX_2ameph_e | 2-Aminoethylphosphonate <-> | extracellular space | - | - | -
N  2 methyl 3 5 dinitrophenyl  4 methyl 3 5 dinitroaniline exchange | N 2 methyl 3 5 dinitrophenyl 4 methyl 3 5 dinitroaniline <-> | extracellular space | - | - | -
2 Phosphoglycolate exchange | 2-Phosphoglycolate <-> | extracellular space | - | - | -
EX 34dhbz LPAREN e RPAREN | 3,4-Dihydroxybenzoate <-> | extracellular space | - | - | -
N N bis 3 5 dinitrotolyl  amine exchange | N N bis 3 5 dinitrotolyl amine <-> | extracellular space | - | - | -
3 Hydroxy 4 acetylthiobutanoic acid exchange | 3 Hydroxy 4 acetylthiobutanoic acid <-> | extracellular space | - | - | -
4-Hydroxy-benzyl alcohol exchange | 4-Hydroxy-benzyl alcohol <-> | extracellular space | - | - | -
EX 4hbz LPAREN e RPAREN | 4-Hydroxybenzoate <-> | extracellular space | - | - | -
4 hydroxy phenylacetic acid exhcnage | 4 Hydroxyphenylacetic acid C8H8O3 <-> | extracellular space | - | - | -
4 hydroxyphenylacetate exchange | 4-Hydroxyphenylacetate <-> | extracellular space | - | - | -
Cis 4 Hydroxy D proline exchange | Cis 4 Hydroxy D proline <-> | extracellular space | - | - | -
Exchange reaction for hydroxy proline | Trans 4 Hydroxy L proline <-> | extracellular space | - | - | -
4 Oxopentanoate exchange | 4 Oxopentanoate <-> | extracellular space | - | - | -
5-Dehydro-D-gluconate exchange | 5-Dehydro-D-gluconate <-> | extracellular space | - | - | -
EX_5drib_e | 5'-deoxyribose <-> | extracellular space | - | - | -
5 Methylcytosine exchange | 5-Methylcytosine <-> | extracellular space | - | - | -
6 acetylthiohexanoic acid exchange | 6 acetylthiohexanoic acid <-> | extracellular space | - | - | -
L-Cysteate exchange | L-Cysteate <-> | extracellular space | - | - | -
N Carbamoylputrescine exchange | N-Carbamoylputrescine <-> | extracellular space | - | - | -
R  3 hydroxynonanoic acid exchange | 3 hydroxynonanoic acid <-> | extracellular space | - | - | -
R  3 Hydroxyphenylbutanoic acid exchange | 3 Hydroxyphenylbutanoic acid <-> | extracellular space | - | - | -
R  3 Hydroxy 10 phenyldecanoic acid exchange | 3 Hydroxy 10 phenyldecanoic acid <-> | extracellular space | - | - | -
R  3 Hydroxy 7 phenylheptanoic acid exchange | 3 Hydroxy 7 phenylheptanoic acid <-> | extracellular space | - | - | -
R  3 Hydroxy 9 phenylnonanoic acid exchange | 3 Hydroxy 9 phenylnonanoic acid <-> | extracellular space | - | - | -
R  3 Hydroxy 8 phenyloctanoic acid exchange | 3 Hydroxy 8 phenyloctanoic acid <-> | extracellular space | - | - | -
R  3 hydroxy  5Z 8Z  tetradecedienic acid exchange | 3 hydroxy 5Z 8Z tetradecedienic acid <-> | extracellular space | - | - | -
L Arabinitol exchange | L Arabinitol <-> | extracellular space | - | - | -
Acetate exchange | Acetate <-> | extracellular space | - | - | -
Acetaldehyde exchange | Acetaldehyde <-> | extracellular space | - | - | -
N-Acetyl-D-glucosamine exchange | N-Acetyl-D-glucosamine <-> | extracellular space | - | - | -
N-Acetyl-D-mannosamine exchange | N-Acetyl-D-mannosamine <-> | extracellular space | - | - | -
N-Acetylneuraminate exchange | N-Acetylneuraminate <-> | extracellular space | - | - | -
Cisaconitate exchange | Cis-Aconitate <-> | extracellular space | - | - | -
EX actn R LPAREN e RPAREN | R Acetoin <-> | extracellular space | - | - | -
Adenine exchange | Adenine <-> | extracellular space | - | - | -
Agmatine exchange | Agmatine <-> | extracellular space | - | - | -
D-Alanine exchange | D-Alanine <-> | extracellular space | - | - | -
L-Alanine exchange | L-Alanine <-> | extracellular space | - | - | -
L alaninylhistidine exchange | L alaninylhistidine <-> | extracellular space | - | - | -
L alaninylleucine exchange | L alaninylleucine <-> | extracellular space | - | - | -
L alaninylthreonine exchange | L alaninylthreonine <-> | extracellular space | - | - | -
L alaninyltryptophan exchange | L alaninyltryptophan <-> | extracellular space | - | - | -
N-Acetyl-D-glucosamine(anhydrous)N-Acetylmuramic acid exchange | N-Acetyl-D-glucosamine(anhydrous)N-Acetylmuramic acid <-> | extracellular space | - | - | -
L-Arabinose exchange | L-Arabinose <-> | extracellular space | - | - | -
4-Hydroxy-benzyl alcohol exchange | Arbutin 6-phosphate <-> | extracellular space | - | - | -
Arbutin exchange | Arbutin <-> | extracellular space | - | - | -
L-Arginine exchange | L-Arginine <-> | extracellular space | - | - | -
L-Ascorbate exchange | L-Ascorbate <-> | extracellular space | - | - | -
L-Asparagine exchange | L-Asparagine <-> | extracellular space | - | - | -
L-Aspartate exchange | L-Aspartate <-> | extracellular space | - | - | -
Butanesulfonate exchange | Butanesulfonate <-> | extracellular space | - | - | -
Benzoate exchange | Benzoate <-> | extracellular space | - | - | -
Calcium exchange | Calcium <-> | extracellular space | 3.6.3.8 | - | -
Exchange reaction for carnosine | L-Carnosine <-> | extracellular space | - | - | -
Cellobiose exchange | Cellobiose <-> | extracellular space | - | - | -
Cys-Gly exchange | Cys Gly <-> | extracellular space | - | - | -
Choline exchange | Choline <-> | extracellular space | - | - | -
EX chols LPAREN e RPAREN | Choline sulfate <-> | extracellular space | - | - | -
Chitobiose exchange | N,N'-diacetylchitobiose <-> | extracellular space | - | - | -
Trans Cinnamate exchange | Trans-Cinnamate <-> | extracellular space | - | - | -
Citrate exchange | Citrate <-> | extracellular space | - | - | -
Chloride exchange | Chloride <-> | extracellular space | - | - | -
CO2 exchange | CO2 <-> | extracellular space | - | - | -
EX co LPAREN e RPAREN | Carbon monoxide <-> | extracellular space | - | - | -
Co2+ exchange | Co2+ <-> | extracellular space | - | - | -
L-Carnitine exchange | L-Carnitine <-> | extracellular space | - | - | -
Cytosine exchange | Cytosine <-> | extracellular space | - | - | -
Cu2+ exchange | Copper <-> | extracellular space | - | - | -
Hydrogen cyanide exchange | Hydrogen cyanide <-> | extracellular space | - | - | -
L-Cysteine exchange | L-Cysteine <-> | extracellular space | - | - | -
Decanoate (n-C10:0) exchange | Decanoate (n-C10:0) <-> | extracellular space | - | - | -
Dodecanoate (n-C12:0) exchange | Dodecanoate (n-C12:0) <-> | extracellular space | - | - | -
Dextrin exchange | Dextrin <-> | extracellular space | - | - | -
Deoxy D Ribose exchange | Deoxyribose <-> | extracellular space | - | - | -
1-deoxy-D-xylulose Exchange | 1-deoxy-D-xylulose <-> | extracellular space | - | - | -
Enterochelin exchange | Enterochelin <-> | extracellular space | - | - | -
Formaldehyde exchange | Formaldehyde <-> | extracellular space | - | - | -
Fe2+ exchange | Fe2+ <-> | extracellular space | - | - | -
Fe3+ exchange | Iron (Fe3+) <-> | extracellular space | - | - | -
Fe(III)dicitrate exchange | Fe(III)dicitrate <-> | extracellular space | - | - | -
Ferrypyoverdine  P putida KT2440 specific  exchange | Ferrypyoverdine P putida KT2440 specific <-> | extracellular space | - | - | -
Fe-enterobactin exchange | Fe-enterobactin <-> | extracellular space | - | - | -
EX fol LPAREN e RPAREN | Folate <-> | extracellular space | - | - | -
Formate exchange | Formate <-> | extracellular space | - | - | -
Formamide exchange | Formamide <-> | extracellular space | - | - | -
D-Fructose exchange | D-Fructose <-> | extracellular space | - | - | -
EX_fuc_e | L-fuculose <-> | extracellular space | - | - | -
Sn-Glycero-3-phosphoethanolamine exchange | Sn-Glycero-3-phosphoethanolamine <-> | extracellular space | - | - | -
Beta D-Galactose exchange | Beta D-Galactose <-> | extracellular space | - | - | -
D-Galactose exchange | D-Galactose <-> | extracellular space | - | - | -
Galactitol exchange | Galactitol <-> | extracellular space | - | - | -
D-Galacturonate exchange | D-Galacturonate <-> | extracellular space | - | - | -
D-Glucosamine exchange | D-Glucosamine <-> | extracellular space | - | - | -
D-Glucose exchange | D-Glucose <-> | extracellular space | - | - | -
EX_glc__aD_e | Alpha D-glucose <-> | extracellular space | - | - | -
D-Glucuronate exchange | D-Glucuronate <-> | extracellular space | - | - | -
L-Glutamine exchange | L-Glutamine <-> | extracellular space | - | - | -
L-Glutamate exchange | L-Glutamate <-> | extracellular space | - | - | -
Glycine exchange | Glycine <-> | extracellular space | - | - | -
Glycine betaine exchange | Glycine betaine <-> | extracellular space | - | - | -
Glycerol 2-phosphate exchange | Glycerol 2-phosphate <-> | extracellular space | - | - | -
Glycerol 3-phosphate exchange | Glycerol 3-phosphate <-> | extracellular space | - | - | -
Glycolate exchange | Glycolate <-> | extracellular space | - | - | -
L glycinylglutamine exchange | L glycinylglutamine <-> | extracellular space | - | - | -
L glycinylglutamate exchange | L glycinylglutamate <-> | extracellular space | - | - | -
Exchange reaction for glycylglycine | Glycylglycine <-> | extracellular space | - | - | -
L Glycinylmethionine exchange | L Glycinylmethionine <-> | extracellular space | - | - | -
Exchange reaction for glycylphenylalaine | Glycylphenylalanine <-> | extracellular space | - | - | -
L glycinylserine exchange | L glycinylserine <-> | extracellular space | - | - | -
Reduced glutathione exchange | Reduced glutathione <-> | extracellular space | - | - | -
Guanine exchange | Guanine <-> | extracellular space | - | - | -
H2 exchange | Hydrogen <-> | extracellular space | - | - | -
Hydrogen peroxide exchange | Hydrogen peroxide <-> | extracellular space | - | - | -
H2O exchange | H2O <-> | extracellular space | - | - | -
Hydrogen sulfide exchange | Hydrogen sulfide <-> | extracellular space | - | - | -
H+ exchange | H+ <-> | extracellular space | - | - | -
EX hco3 LPAREN e RPAREN | Bicarbonate <-> | extracellular space | - | - | -
Hexadecanoate (n-C16:0) exchange | Hexadecanoate (n-C16:0) <-> | extracellular space | - | - | -
Hexadecenoate (n-C16:1) exchange | Hexadecenoate (n-C16:1) <-> | extracellular space | - | - | -
L-Histidine exchange | L-Histidine <-> | extracellular space | - | - | -
L histidinylglycine exchange | L histidinylglycine <-> | extracellular space | - | - | -
L histidinylhistidine exchange | L histidinylhistidine <-> | extracellular space | - | - | -
Heptanoate exchange | Heptanoate <-> | extracellular space | - | - | -
Hexanoate (n-C6:0) exchange | Hexanoate (n-C6:0) <-> | extracellular space | - | - | -
Isocitrate exchange | Isocitrate <-> | extracellular space | - | - | -
Indole 3 acetaldehyde exchange | Indole 3 acetaldehyde <-> | extracellular space | - | - | -
L-Isoleucine exchange | L-Isoleucine <-> | extracellular space | - | - | -
EX ind3ac LPAREN e RPAREN | Indole 3 acetate <-> | extracellular space | - | - | -
Indole exchange | Indole <-> | extracellular space | - | - | -
Myo-Inositol exchange | Myo-Inositol <-> | extracellular space | - | - | -
K+ exchange | Potassium <-> | extracellular space | - | - | -
Lactose exchange | Lactose <-> | extracellular space | - | - | -
D Leucine exchange | D Leucine <-> | extracellular space | - | - | -
L-Leucine exchange | L-Leucine <-> | extracellular space | - | - | -
Exchange reaction for leucylleucine | Leucylleucine <-> | extracellular space | - | - | -
Linoleic acid (all cis C18:2) exchange | Linoleic acid (all cis C18:2) n-6 <-> | extracellular space | - | - | -
L-Lysine exchange | L-Lysine <-> | extracellular space | - | - | -
EX m xyl LPAREN e RPAREN | M-Xylene <-> | extracellular space | - | - | -
Maltose exchange | Maltose <-> | extracellular space | - | - | -
EX malthp LPAREN e RPAREN | Maltoheptaose <-> | extracellular space | - | - | -
Maltohexaose exchange | Maltohexaose <-> | extracellular space | - | - | -
Maltotriose exchange | Maltotriose <-> | extracellular space | - | - | -
Maltotetraose exchange | Maltotetraose <-> | extracellular space | - | - | -
D-Mannose exchange | D-Mannose <-> | extracellular space | - | - | -
Melibiose exchange | Melibiose <-> | extracellular space | - | - | -
D-Methionine exchange | D-Methionine <-> | extracellular space | - | - | -
L-Methionine exchange | L-Methionine <-> | extracellular space | - | - | -
L methionine R oxide exchange | L methionine R oxide <-> | extracellular space | - | - | -
L Methionine S oxide exchange | L Methionine S oxide <-> | extracellular space | - | - | -
Mg exchange | Magnesium <-> | extracellular space | - | - | -
Mn2+ exchange | Manganese <-> | extracellular space | - | - | -
D-Mannitol 1-phosphate exchange | D-Mannitol 1-phosphate <-> | extracellular space | - | - | -
D-Mannitol exchange | D-Mannitol <-> | extracellular space | - | - | -
Molybdate exchange | Molybdate <-> | extracellular space | - | - | -
Methanesulfonate exchange | Methanesulfonate <-> | extracellular space | - | - | -
Ammonia exchange | Ammonium <-> | extracellular space | - | - | -
NMN exchange | NMN <-> | extracellular space | - | - | -
Nitrite exchange | Nitrite <-> | extracellular space | - | - | -
Nitrate exchange | Nitrate <-> | extracellular space | - | - | -
Nitric oxide exchange | Nitric oxide <-> | extracellular space | - | - | -
Nonanoate exchange | Nonanoate <-> | extracellular space | - | - | -
O2 exchange | O2 <-> | extracellular space | - | - | -
Octadecanoate (n-C18:0) exchange | Octadecanoate (n-C18:0) <-> | extracellular space | - | - | -
Octadecenoate (n-C18:1) exchange | Octadecenoate (n-C18:1) <-> | extracellular space | - | - | -
Octanoate (n-C8:0) exchange | Octanoate (n-C8:0) <-> | extracellular space | - | - | -
Exchange of Ornithine | D-Ornithine <-> | extracellular space | - | - | -
Ornithine exchange | Ornithine <-> | extracellular space | - | - | -
EX p xyl LPAREN e RPAREN | P-methyltoluene <-> | extracellular space | - | - | -
Phenylethyl alcohol exchange | Phenylethyl alcohol <-> | extracellular space | - | - | -
Phenethylamine exchange | Phenethylamine <-> | extracellular space | - | - | -
EX pentso3 LPAREN e RPAREN | Pentanesulfonate <-> | extracellular space | - | - | -
L-Phenylalanine exchange | L-Phenylalanine <-> | extracellular space | - | - | -
10 Phenyldecanoic acid exchange | 10 Phenyldecanoic acid <-> | extracellular space | - | - | -
7 Phenylheptanoic acid exchange | 7 Phenylheptanoic acid <-> | extracellular space | - | - | -
6 Phenylhexanoic acid exchange | 6 Phenylhexanoic acid <-> | extracellular space | - | - | -
Protoheme exchange | Protoheme <-> | extracellular space | - | - | -
9 Phenylnonanoic acid exchange | 9 Phenylnonanoic acid <-> | extracellular space | - | - | -
8 Phenyloctanoic acid exchange | 8 Phenyloctanoic acid <-> | extracellular space | - | - | -
5 phenylvaleric acid exchange | 5 phenylvaleric acid <-> | extracellular space | - | - | -
Phosphate exchange | Phosphate <-> | extracellular space | - | - | -
L-Proline exchange | L-Proline <-> | extracellular space | - | - | -
L-Prolinylglycine exchange | L-Prolinylglycine <-> | extracellular space | - | - | -
Pentanoate exchange | Pentanoate <-> | extracellular space | - | - | -
Putrescine exchange | Putrescine <-> | extracellular space | - | - | -
Petroselaidic acid exchange | Petroselaidic acid <-> | extracellular space | - | - | -
Pyoverdine  P putida specific  exchange | Pyoverdine P putida specific <-> | extracellular space | - | - | -
Raffinose exchange | Raffinose <-> | extracellular space | - | - | -
D-Ribose exchange | D-Ribose <-> | extracellular space | - | - | -
L-Rhamnose exchange | L-Rhamnose <-> | extracellular space | - | - | -
N-Ribosylnicotinamide Exchange | N Ribosylnicotinamide <-> | extracellular space | - | - | -
EX s LPAREN e RPAREN | Sulfur <-> | extracellular space | - | - | -
Salmochelin S4 exchange | Salmochelin-S4 <-> | extracellular space | - | - | -
Salmochelin S4 Fe III exchange | Salmochelin-S4-Fe-III <-> | extracellular space | - | - | -
D-Sorbitol exchange | D-Sorbitol <-> | extracellular space | - | - | -
Selenate exchange | Selenate <-> | extracellular space | - | - | -
L-Serine exchange | L-Serine <-> | extracellular space | - | - | -
Siroheme exchange | Siroheme <-> | extracellular space | - | - | -
Selenite exchange | Selenite <-> | extracellular space | - | - | -
Sulfite exchange | Sulfite <-> | extracellular space | - | - | -
Sulfate exchange | Sulfate <-> | extracellular space | - | - | -
Spermidine exchange | Spermidine <-> | extracellular space | - | - | -
Sucrose exchange | Sucrose <-> | extracellular space | - | - | -
D-tartrate exchange | D-tartrate <-> | extracellular space | - | - | -
Taurine exchange | Taurine <-> | extracellular space | - | - | -
Thiocyanate exchange | Thiocyanate <-> | extracellular space | - | - | -
Tetrathionate exchange | Tetrathionate <-> | extracellular space | - | - | -
L-Threonine exchange | L-Threonine <-> | extracellular space | - | - | -
2 4 6 Trinitrotoluene exchange | 2 4 6 Trinitrotoluene <-> | extracellular space | - | - | -
EX tol LPAREN e RPAREN | Toluene <-> | extracellular space | - | - | -
Trehalose exchange | Trehalose <-> | extracellular space | - | - | -
L-Tryptophan exchange | L-Tryptophan <-> | extracellular space | - | - | -
Thiosulfate exchange | Thiosulfate <-> | extracellular space | - | - | -
Tetradecanoate (n-C14:0) exchange | Tetradecanoate (n-C14:0) <-> | extracellular space | - | - | -
Tetradecenoate (n-C14:1) exchange | Tetradecenoate (n-C14:1) <-> | extracellular space | - | - | -
D Tyrosine exchange | D Tyrosine <-> | extracellular space | - | - | -
L-Tyrosine exchange | L-Tyrosine <-> | extracellular space | - | - | -
Uracil exchange | Uracil <-> | extracellular space | - | - | -
Urate exchange | Urate <-> | extracellular space | - | - | -
Urea exchange | Urea <-> | extracellular space | - | - | -
Vaccenic acid exchange | Vaccenic acid <-> | extracellular space | - | - | -
D Valine exchange | D Valine <-> | extracellular space | - | - | -
L-Valine exchange | L-Valine <-> | extracellular space | - | - | -
EX vanln LPAREN e RPAREN | Vanillin <-> | extracellular space | - | - | -
D-Xylose exchange | D-Xylose <-> | extracellular space | - | - | -
Zinc exchange | Zinc <-> | extracellular space | - | - | -
Phosphoadenylyl selenate reductase  glutaredoxin | 3'-Phosphoadenylylselenate + Glutaredoxin (reduced) -> Glutaredoxin (oxidized) + 2 H+ + Adenosine 3',5'-bisphosphate + Selenite | cytosol | - | AAFOLC_11570 or (AAFOLC_06580 and AAFOLC_11570) | -
Glutaredoxin reductase | Glutaredoxin (oxidized) + 2 Reduced glutathione -> Glutaredoxin (reduced) + Oxidized glutathione | cytosol | 1.8.4.2 | AAFOLC_06580 or AAFOLC_14475 | -

Genes: AAFOLC_20975, AAFOLC_18280, AAFOLC_19745, AAFOLC_05110, AAFOLC_11570, AAFOLC_06860, AAFOLC_18240, AAFOLC_06580, AAFOLC_12845, AAFOLC_14980, AAFOLC_09730, AAFOLC_07950, AAFOLC_16635, AAFOLC_22115, AAFOLC_14475, AAFOLC_03380, AAFOLC_06665, AAFOLC_19575, AAFOLC_16300, AAFOLC_20155, AAFOLC_17670, AAFOLC_17695, AAFOLC_17705, AAFOLC_17710